Lactobacillus fermentum strain FTDC 8312 (Tjmoutinho/Lactobacillus): Thiamine metabolism
Organism: Limosilactobacillus fermentum
8 reactions and 10 genes.
The model file names no subsystems; reactions are grouped by the subsystem or pathway that their identifiers have in BiGG, VMH, KEGG or MetaCyc, so a group may be only a fragment of its pathway.

1. ATP:thiamine diphosphotransferase, EC 2.7.6.2
   ATP + Thiamin <=> AMP + TPP + H+  (cytosol)
   Genes: 1613_._133_._peg_._1569

2. ATP:thiamin-phosphate phosphotransferase, EC 2.7.4.16
   ATP + H+ + Thiamine phosphate <=> ADP + TPP  (cytosol)
   Genes: 1613_._133_._peg_._1469

3. Thiamin hydrolase, EC 3.5.99.2
   H2O + Thiamin => H+ + Toxopyrimidine + 4-Methyl-5--2-hydroxyethyl-thiazole  (cytosol)
   Genes: 1613_._133_._peg_._430 or 1613_._133_._peg_._431

4. ATP:4-amino-5-hydroxymethyl-2-methylpyrimidine 5-phosphotransferase, EC 2.7.1.49
   ATP + Toxopyrimidine <=> ADP + H+ + 4-Amino-5-phosphomethyl-2-methylpyrimidine  (cytosol)
   Genes: 1613_._133_._peg_._967 or 1613_._133_._peg_._969

5. ATP:4-amino-2-methyl-5-phosphomethylpyrimidine phosphotransferase, EC 2.7.4.7
   ATP + H+ + 4-Amino-5-phosphomethyl-2-methylpyrimidine <=> ADP + 4-Amino-2-methyl-5-diphosphomethylpyrimidine  (cytosol)
   Genes: 1613_._133_._peg_._967 or 1613_._133_._peg_._969

6. 2-methyl-4-amino-5-hydroxymethylpyrimidine-diphosphate:4-methyl-5-(2-phosphoethyl)-thiazole 2-methyl-4-aminopyridine-5-methenyltransferase, EC 2.5.1.3
   4-Methyl-5--2-phosphoethyl-thiazole + 4-Amino-2-methyl-5-diphosphomethylpyrimidine <=> PPi + Thiamine phosphate  (cytosol)
   Genes: 1613_._133_._peg_._968

7. ATP:4-methyl-5-(2-hydroxyethyl)-thiazole 2-phosphotransferase, EC 2.7.1.50
   ATP + 4-Methyl-5--2-hydroxyethyl-thiazole <=> ADP + H+ + 4-Methyl-5--2-phosphoethyl-thiazole  (cytosol)
   Genes: 1613_._133_._peg_._970

8. 1-Deoxy-D-xylulose-5-phosphate pyruvate-lyase (carboxylating), EC 2.2.1.7
   Pyruvate + H+ + Glyceraldehyde3-phosphate => CO2 + 1-deoxy-D-xylulose5-phosphate  (cytosol)
   Genes: 1613_._133_._peg_._1249 or 1613_._133_._peg_._2059